Cardiolipin Biosynthesis CL(i-14:0/16:0/i-20:0/25:0) (PW237611)

Organism: Homo sapiens
Category: Metabolic

Description:
Cardiolipin (CL) is an important component of the inner mitochondrial membrane where it constitutes about 20% of the total lipid composition. It is essential for the optimal function of numerous enzymes that are involved in mitochondrial energy metabolism (Wikipedia). Cardiolipin biosynthesis occurs mainly in the mitochondria, but there also exists an alternative synthesis route for CDP-diacylglycerol that takes place in the endoplasmic reticulum. This second route may supplement this pathway. All membrane-localized enzymes are coloured dark green in the image. First, dihydroxyacetone phosphate (or glycerone phosphate) from glycolysis is used by the cytosolic enzyme glycerol-3-phosphate dehydrogenase [NAD(+)] to synthesize sn-glycerol 3-phosphate. Second, the mitochondrial outer membrane enzyme glycerol-3-phosphate acyltransferase esterifies an acyl-group to the sn-1 position of sn-glycerol 3-phosphate to form 1-acyl-sn-glycerol 3-phosphate (lysophosphatidic acid or LPA). Third, the enzyme 1-acyl-sn-glycerol-3-phosphate acyltransferase converts LPA into phosphatidic acid (PA or 1,2-diacyl-sn-glycerol 3-phosphate) by esterifying an acyl-group to the sn-2 position of the glycerol backbone. PA is then transferred to the inner mitochondrial membrane to continue cardiolipin synthesis. Fourth, magnesium-dependent phosphatidate cytidylyltransferase catalyzes the conversion of PA into CDP-diacylglycerol. Fifth, CDP-diacylglycerol--glycerol-3-phosphate 3-phosphatidyltransferase synthesizes phosphatidylglycerophosphate (PGP). Sixth, phosphatidylglycerophosphatase and protein-tyrosine phosphatase dephosphorylates PGP to form phosphatidylglycerol (PG). Last, cardiolipin synthase catalyzes the synthesis of cardiolipin by transferring a phosphatidyl group from a second CDP-diacylglycerol to PG. It requires a divalent metal cation cofactor.

Proteins:
Glycerol-3-phosphate dehydrogenase [NAD(+)], cytoplasmic (GPD1, P21695); 1-Acyl-sn-glycerol-3-phosphate acyltransferase epsilon (AGPAT5, Q9NUQ2); Phosphatidate cytidylyltransferase 2 (CDS2, O95674); CDP-diacylglycerol--glycerol-3-phosphate 3-phosphatidyltransferase, mitochondrial (PGS1, Q32NB8); Phosphatidylglycerophosphatase and protein-tyrosine phosphatase 1 (PTPMT1, Q8WUK0); Cardiolipin synthase (CRLS1, Q9UJA2); Glycerol-3-phosphate acyltransferase

Genes in the diagram:
GPAM

Metabolites:
Coenzyme A; Cytidine monophosphate; Cytidine triphosphate; Dihydroxyacetone phosphate; Glycerol 3-phosphate; Hydrogen Ion; Isotetradecanoyl-CoA; LysoPA(i-14:0/0:0); NAD; NADH; PG(16:0/16:0); Phosphate; Pyrophosphate; Water

Reactions among these elements:
1. Dihydroxyacetone phosphate + NADH => Glycerol 3-phosphate + NAD; enzyme: Glycerol-3-phosphate dehydrogenase [NAD(+)], cytoplasmic (GPD1)
2. Isotetradecanoyl-CoA + Glycerol 3-phosphate => Coenzyme A + LysoPA(i-14:0/0:0); enzyme: Glycerol-3-phosphate acyltransferase (GPAM)

References:
PMID 16678169, PMID 21173190, PMID 22409430, PMID 18238778